One subsystem of KBase model GCF_000253035.1, a genome-scale metabolic model of Parachlamydia acanthamoebae UV-7: 18 reactions and 8 genes.
The model file names no subsystems; reactions are grouped by the subsystem or pathway that their identifiers have in BiGG, VMH, KEGG or MetaCyc, so a group may be only a fragment of its pathway.

1. (2S,3S)-3-hydroxy-2-methylbutanoyl-CoA:NAD+ oxidoreductase, EC 1.1.1.178, 1.1.1.35
   NAD + 2-methyl-3-hydroxy-butyryl-CoA ⇌ NADH + H+ + 2-Methylacetoacetyl-CoA  (cytosol)
   Genes: PUV_RS03565

2. acetyl-CoA:propanoyl-CoA 2-C-acetyltransferase, EC 2.3.1.16, 2.3.1.9
   Acetyl-CoA + Propionyl-CoA ⇌ CoA + 2-Methylacetoacetyl-CoA  (cytosol)
   Genes: PUV_RS03560

3. 2-methylpropanoyl-CoA:enzyme N6-(dihydrolipoyl)lysine S-(2-methylpropanoyl)transferase, EC 2.3.1.168
   Dihydrolipoamide + Isobutyryl-CoA ⇌ CoA + S-(2-Methylpropionyl)-dihydrolipoamide  (cytosol)
   Genes: PUV_RS01175

4. rxn07431, EC 1.2.4.4
   Lipoamide + 2-Methyl-1-hydroxypropyl-TPP ⇌ TPP + S-(2-Methylpropionyl)-dihydrolipoamide  (cytosol)
   Genes: PUV_RS01180 and PUV_RS01185

5. rxn07434, EC 1.2.4.4
   TPP + H+ + 3MOP ⇌ CO2 + 2-Methyl-1-hydroxybutyl-TPP  (cytosol)
   Genes: PUV_RS01180 and PUV_RS01185

6. rxn07435, EC 1.2.4.4
   Lipoamide + 2-Methyl-1-hydroxybutyl-TPP ⇌ TPP + S-(2-Methylbutanoyl)-dihydrolipoamide-E  (cytosol)
   Genes: PUV_RS01180 and PUV_RS01185

7. rxn07433, EC 1.2.4.4
   Lipoamide + 3-Methyl-1-hydroxybutyl-TPP ⇌ TPP + S-(3-Methylbutanoyl)-dihydrolipoamide-E  (cytosol)
   Genes: PUV_RS01180 and PUV_RS01185

8. rxn07430, EC 1.2.4.4
   TPP + H+ + 3-Methyl-2-oxobutanoate ⇌ CO2 + 2-Methyl-1-hydroxypropyl-TPP  (cytosol)
   Genes: PUV_RS01180 and PUV_RS01185

9. rxn07432, EC 1.2.4.4
   TPP + H+ + 4MOP ⇌ CO2 + 3-Methyl-1-hydroxybutyl-TPP  (cytosol)
   Genes: PUV_RS01180 and PUV_RS01185

10. 3-methylbutanoyl-CoA:enzyme N6-(dihydrolipoyl)lysine S-(3-methylbutanoyl)transferase, EC 2.3.1.168
   Dihydrolipoamide + Isovaleryl-CoA ⇌ CoA + S-(3-Methylbutanoyl)-dihydrolipoamide-E  (cytosol)
   Genes: PUV_RS01175

11. (S)-2-methylbutanoyl-CoA:enzyme N6-(dihydrolipoyl)lysine S-(2-methylbutanoyl)transferase, EC 2.3.1.168
   Dihydrolipoamide + 2-Methylbutyryl-CoA ⇌ CoA + S-(2-Methylbutanoyl)-dihydrolipoamide-E  (cytosol)
   Genes: PUV_RS01175

12. L-Valine:NAD+ oxidoreductase(deaminating), EC 1.4.1.-, 1.4.1.23, 1.4.1.9
   H2O + NAD + L-Valine ⇌ NADH + NH3 + H+ + 3-Methyl-2-oxobutanoate  (cytosol)
   Genes: PUV_RS12930

13. (S)-3-Hydroxyisobutyryl-CoA hydro-lyase, EC 4.2.1.17
   H2O + Methacrylyl-CoA ⇌ (S)-3-Hydroxyisobutyryl-CoA  (cytosol)
   Genes: PUV_RS01205 and PUV_RS03565

14. L-leucine:NAD+ oxidoreductase(deaminating), EC 1.4.1.9
   H2O + NAD + L-Leucine ⇌ NADH + NH3 + H+ + 4MOP  (cytosol)
   Genes: PUV_RS12930

15. (2S,3S)-3-Hydroxy-2-methylbutanoyl-CoA hydro-liase, EC 4.2.1.17
   2-methyl-3-hydroxy-butyryl-CoA ⇌ H2O + Tiglyl-CoA  (cytosol)
   Genes: PUV_RS01205 and PUV_RS03565

16. 3-Methylcrotonoyl-CoA:carbon-dioxide ligase (ADP-forming), EC 6.4.1.4
   ATP + H2CO3 + Dimethylacryloyl-CoA ⇌ ADP + Phosphate + H+ + 3-Methylglutaconyl-CoA  (cytosol)
   Genes: PUV_RS01235

17. (S)-3-Hydroxy-3-methylglutaryl-CoA hydro-lyase (trans-3-methylglutaconyl-CoA-forming), EC 4.2.1.18
   HMG-CoA → H2O + 3-Methylglutaconyl-CoA  (cytosol)

18. 3-Methylbutanoyl-CoA:(acceptor) 2,3-oxidoreductase, EC 1.3.8.4, 1.3.99.10, 1.3.99.3
   FADH2 + Dimethylacryloyl-CoA → FAD + H+ + Isovaleryl-CoA  (cytosol)

Genes: PUV_RS01180, PUV_RS01185, PUV_RS03565, PUV_RS01175, PUV_RS12930, PUV_RS01205, PUV_RS01235, PUV_RS03560

Subsystem: Valine, leucine and isoleucine degradation